ursodeoxycholate biosynthesis (bacteria) in an organism or community that the file does not name
Subsystem of ecoli_k12_genome (kshitijtandon/fisabio-gapseq-workshop), a genome-scale metabolic model of an organism or community that the file does not name. It holds 4 reactions and 1 gene.

reaction | equation | compartment | EC | gene rule | PMID
rxn02012_c0: 3alpha,7alpha,12alpha-Trihydroxy-5beta-cholanate:NAD+ 7-oxidoreductase | NAD + Cholate → H+ + NADH + 3alpha,12alpha-Dihydroxy-7-oxo-5beta-cholanate | cytosol | 1.1.1.159 | NP_416136.1 | -
rxn42818_c0: chenodeoxycholate dehydrogenase chenodeoxycholate dehydrogenase | NAD + Chenodiol → H+ + NADH + (3alpha,5beta)-3-hydroxy-7-oxocholan-24-oate | cytosol | 1.1.1.159 | NP_416136.1 | -
rxn90068_c0: 7-alpha hydroxysteroid dehydrogenase, NAD+ dependent, cholate specific | NAD [cytosol] + Cholate [extracellular space] → H+ [cytosol] + NADH [cytosol] + 3alpha,12alpha-Dihydroxy-7-oxo-5beta-cholanate [extracellular space] | several | 1.1.1.159 | NP_416136.1 | -
rxn90077_c0: 7-alpha hydroxysteroid dehydrogenase, NAD+ dependent | NAD [cytosol] + Chenodiol [extracellular space] → H+ [cytosol] + NADH [cytosol] + (3alpha,5beta)-3-hydroxy-7-oxocholan-24-oate [extracellular space] | several | 1.1.1.159 | NP_416136.1 | -